Organism: Homo sapiens
Category: Metabolic

Description
A triglyceride (TG, triacylglycerol, TAG, or triacylglyceride) is an ester derived from glycerol and three fatty acids. Triglycerides are the main constituents of body fat in humans and other animals, as well as vegetable fat. They are also present in the blood to enable the bidirectional transference of adipose fat and blood glucose from the liver, and are a major component of human skin oils. (Wikipedia) De novo biosynthesis of triglycerides is also known as the phosphatidic acid pathway, and it is mainly associated with the liver and adipose tissue. All membrane-localized enzymes are coloured dark green in the image. First, dihydroxyacetone phosphate (or glycerone phosphate) from glycolysis is used by the cytosolic enzyme glycerol-3-phosphate dehydrogenase [NAD(+)] to synthesize sn-glycerol 3-phosphate. Second, the mitochondrial outer membrane enzyme glycerol-3-phosphate acyltransferase esterifies an acyl-group to the sn-1 position of sn-glycerol 3-phosphate to form 1-acyl-sn-glycerol 3-phosphate (lysophosphatidic acid or LPA). The next three steps are localized to the endoplasmic reticulum membrane. The enzyme 1-acyl-sn-glycerol-3-phosphate acyltransferase converts LPA into phosphatidic acid (1,2-diacyl-sn-glycerol 3-phosphate) by esterifying an acyl-group to the sn-2 position of the glycerol backbone. Next, magnesium-dependent phosphatidate phosphatase catalyzes the conversion of phosphatidic acid into diacylglycerol. Last, the enzyme diacylglycerol O-acyltransferase synthesizes triacylglycerol from diacylglycerol and a fatty acyl-CoA.

Steps
1. NADH + Dihydroxyacetone phosphate + Hydrogen Ion => NAD + Glycerol 3-phosphate; catalysed by Glycerol-3-phosphate dehydrogenase [NAD(+)], cytoplasmic (GPD1)
2. Anteisopentacosanoyl-CoA + Glycerol 3-phosphate => Coenzyme A + LPA(a-25:0/0:0); catalysed by Glycerol-3-phosphate acyltransferase 1, mitochondrial (GPAM)
3. LPA(a-25:0/0:0) + Stearoyl-CoA => Coenzyme A + PA(a-25:0/18:0); catalysed by 1-acyl-sn-glycerol-3-phosphate acyltransferase alpha (AGPAT1)
4. Water + PA(a-25:0/18:0) => DG(a-25:0/18:0/0:0) + Phosphate; catalysed by Phosphatidate phosphatase LPIN1 (LPIN1)
5. DG(a-25:0/18:0/0:0) + Isohexadecanoyl-CoA => Coenzyme A + TG(a-25:0/18:0/i-16:0); catalysed by Diacylglycerol O-acyltransferase 1 (DGAT1)

Linked pathways
Glycolysis via Dihydroxyacetone phosphate

Proteins
Glycerol-3-phosphate acyltransferase 1, mitochondrial (GPAM, Q9HCL2); Glycerol-3-phosphate dehydrogenase [NAD(+)], cytoplasmic (GPD1, P21695); 1-acyl-sn-glycerol-3-phosphate acyltransferase alpha (AGPAT1, Q99943); Diacylglycerol O-acyltransferase 1 (DGAT1, O75907); Phosphatidate phosphatase LPIN1 (LPIN1, Q14693)

Metabolites
Anteisopentacosanoyl-CoA; Coenzyme A; DG(a-25:0/18:0/0:0); Dihydroxyacetone phosphate; Glycerol 3-phosphate; Hydrogen Ion; Isohexadecanoyl-CoA; LPA(a-25:0/0:0); NAD; NADH; PA(a-25:0/18:0); Phosphate; Stearoyl-CoA; TG(a-25:0/18:0/i-16:0); Water

References
PMID 18238778, PMID 21873652, PMID 16214399, PMID 8944226, PMID 24549054, PMID 7772607, PMID 14702039, PMID 17974005

Pathway: De Novo Triacylglycerol Biosynthesis TG(a-25:0/18:0/i-16:0) (SMP0038959, PW039863)